EMBL GEMs Odoribacter splanchnicus DSM 20712 DSM 220712: Transport, Outer Membrane
Organism: Odoribacter splanchnicus DSM 20712 DSM 220712
19 reactions and 6 genes.
The model file names no subsystems; reactions are grouped by the subsystem or pathway that their identifiers have in BiGG, VMH, KEGG or MetaCyc, so a group may be only a fragment of its pathway.

1. 1,4-alpha-D-glucan transport via diffusion (extracellular to periplasm) irreversible (14GLUCANtexi), EC 2.4.1.161
   1,4-alpha-D-glucan [extracellular space] -> 1,4-alpha-D-glucan [periplasm]

2. 3-methylbutanoic acid transport via diffusion (extracellular to periplasm) (3MBtex)
   3-Methylbutanoic acid [extracellular space] <-> 3-Methylbutanoic acid [periplasm]
   Genes: CKW01_RS03185

3. Fatty acid (dodecanoate) transport via facilitated irreversible diffusion (extracellular to periplasm) (DDCAtexi)
   Dodecanoate (n-C12:0) [extracellular space] -> Dodecanoate (n-C12:0) [periplasm]
   Genes: CKW01_RS16565

4. Fe-enterobactin transport via ton system (extracellular) (FEENTERtonex)
   Fe-enterobactin [extracellular space] + H+ [periplasm] -> H+ [cytosol] + Fe-enterobactin [periplasm]

5. Guanine transport via diffusion (extracellular to periplasm) (GUAtex)
   Guanine [extracellular space] <-> Guanine [periplasm]
   Genes: CKW01_RS03185

6. Hexadecanoate transport via facilitated irreversible diffusion (extracellular to periplasm) (HDCAtexi)
   Hexadecanoate (n-C16:0) [extracellular space] -> Hexadecanoate (n-C16:0) [periplasm]
   Genes: CKW01_RS16565

7. Hexadecenoate transport via facilitated irreversible diffusion (extracellular to periplasm) (HDCEAtexi)
   Hexadecenoate (n-C16:1) [extracellular space] -> Hexadecenoate (n-C16:1) [periplasm]
   Genes: CKW01_RS16565

8. 4-hydroxyphenylacetate transport via diffusion (extracellular to periplasm) (HPAtex)
   4-Hydroxyphenylacetate [extracellular space] <-> 4-Hydroxyphenylacetate [periplasm]

9. KDO(2)-lipid IV A transport via vector (periplasm to extracellular) (K2L4Atex)
   KDO(2)-lipid IV(A) [periplasm] -> KDO(2)-lipid IV(A) [extracellular space]

10. Octadecanoate transport via facilitated irreversible diffusion (extracellular to periplasm) (OCDCAtexi)
   Octadecanoate (n-C18:0) [extracellular space] -> Octadecanoate (n-C18:0) [periplasm]
   Genes: CKW01_RS16565

11. Octadecenoate (n-C18:1) transport via facilitated irreversible diffusion (extracellular to periplasm) (OCDCEAtexi)
   Octadecenoate (n-C18:1) [extracellular space] -> Octadecenoate (n-C18:1) [periplasm]
   Genes: CKW01_RS16565

12. Salmochelin S4 Fe III transport via ton system extracellular (SALCHS4FEtonex)
   H+ [periplasm] + Salmochelin-S4-Fe-III [extracellular space] -> H+ [cytosol] + Salmochelin-S4-Fe-III [periplasm]

13. Toluene  outer membrane porin transport (TOLtex)
   Toluene [extracellular space] <-> Toluene [periplasm]
   Genes: CKW01_RS03185

14. Tetradecanoate transport via facilitated irreversible diffusion (extracellular to periplasm) (TTDCAtexi)
   Tetradecanoate (n-C14:0) [extracellular space] -> Tetradecanoate (n-C14:0) [periplasm]
   Genes: CKW01_RS16565

15. Tetradecenoate transport via facilitated irreversible diffusion (extracellular to periplasm) (TTDCEAtexi)
   Tetradecenoate (n-C14:1) [extracellular space] -> Tetradecenoate (n-C14:1) [periplasm]
   Genes: CKW01_RS16565

16. Novobiocin transport via diffusion (extracellular to periplasm) (NOVBCNtex)
   Novobiocin [extracellular space] <-> Novobiocin [periplasm]
   Genes: none (spontaneous)

17. Novobiocin transport via TolC system (NOVBCNtpp)
   H+ [periplasm] + Novobiocin [periplasm] -> H+ [cytosol] + Novobiocin [extracellular space]
   Genes: (CKW01_RS02830 and CKW01_RS11385 and WP_013612966.1) or (CKW01_RS02830 and CKW01_RS11405 and WP_013612966.1)

18. Rifampin transport via diffusion (extracellular to periplasm) (RFAMPtex)
   Rifampin [extracellular space] <-> Rifampin [periplasm]
   Genes: none (spontaneous)

19. Rifampin transport via TolC system (RFAMPtpp)
   H+ [periplasm] + Rifampin [periplasm] -> H+ [cytosol] + Rifampin [extracellular space]
   Genes: (CKW01_RS02830 and CKW01_RS11385 and WP_013612966.1) or (CKW01_RS02830 and CKW01_RS11405 and WP_013612966.1)